# Cardiolipin Biosynthesis CL(22:5(4Z,7Z,10Z,13Z,16Z)/22:5(7Z,10Z,13Z,16Z,19Z)/20:3(11Z,14Z,17Z)/22:6(4Z,7Z,10Z,13Z,16Z,19Z)) (SMP0255291)

Organism: Homo sapiens
Category: Metabolite Pathway / Metabolic

## Reactions among these elements
1. Dihydroxyacetone phosphate + NADH => Glycerol 3-phosphate + NAD; catalysed by Glycerol-3-phosphate dehydrogenase [NAD(+)], cytoplasmic (GPD1)
2. Osbondoyl-CoA + Glycerol 3-phosphate => Coenzyme A + LysoPA(22:5(4Z,7Z,10Z,13Z,16Z)/0:0); catalysed by Glycerol-3-phosphate acyltransferase (GPAM)
3. LysoPA(22:5(4Z,7Z,10Z,13Z,16Z)/0:0) + Clupanodonoyl-CoA => PA(22:5(4Z,7Z,10Z,13Z,16Z)/22:5(7Z,10Z,13Z,16Z,19Z)) + Coenzyme A; catalysed by 1-Acyl-sn-glycerol-3-phosphate acyltransferase epsilon (AGPAT5)
4. Cytidine triphosphate + PA(22:5(4Z,7Z,10Z,13Z,16Z)/22:5(7Z,10Z,13Z,16Z,19Z)) => Pyrophosphate + CDP-DG(22:5(4Z,7Z,10Z,13Z,16Z)/22:5(7Z,10Z,13Z,16Z,19Z)); catalysed by Phosphatidate cytidylyltransferase 2 (CDS2)
5. CDP-DG(22:5(4Z,7Z,10Z,13Z,16Z)/22:5(7Z,10Z,13Z,16Z,19Z)) + Glycerol 3-phosphate => PGP(22:5(4Z,7Z,10Z,13Z,16Z)/22:5(7Z,10Z,13Z,16Z,19Z)) + Cytidine monophosphate; catalysed by CDP-diacylglycerol--glycerol-3-phosphate 3-phosphatidyltransferase, mitochondrial (PGS1)

## Proteins
Glycerol-3-phosphate dehydrogenase [NAD(+)], cytoplasmic (GPD1, P21695); 1-Acyl-sn-glycerol-3-phosphate acyltransferase epsilon (AGPAT5, Q9NUQ2); Phosphatidate cytidylyltransferase 2 (CDS2, O95674); CDP-diacylglycerol--glycerol-3-phosphate 3-phosphatidyltransferase, mitochondrial (PGS1, Q32NB8); Phosphatidylglycerophosphatase and protein-tyrosine phosphatase 1 (PTPMT1, Q8WUK0); Cardiolipin synthase (CRLS1, Q9UJA2); Glycerol-3-phosphate acyltransferase

## Genes in the diagram
GPAM

## Metabolites
CDP-DG(22:5(4Z,7Z,10Z,13Z,16Z)/22:5(7Z,10Z,13Z,16Z,19Z)); Clupanodonoyl-CoA; Coenzyme A; Cytidine monophosphate; Cytidine triphosphate; Dihydroxyacetone phosphate; Glycerol 3-phosphate; Hydrogen Ion; LysoPA(22:5(4Z,7Z,10Z,13Z,16Z)/0:0); NAD; NADH; Osbondoyl-CoA; PA(22:5(4Z,7Z,10Z,13Z,16Z)/22:5(7Z,10Z,13Z,16Z,19Z)); PG(16:0/16:0); PGP(22:5(4Z,7Z,10Z,13Z,16Z)/22:5(7Z,10Z,13Z,16Z,19Z)); Phosphate; Pyrophosphate; Water

## Description
Cardiolipin (CL) is an important component of the inner mitochondrial membrane where it constitutes about 20% of the total lipid composition. It is essential for the optimal function of numerous enzymes that are involved in mitochondrial energy metabolism (Wikipedia). Cardiolipin biosynthesis occurs mainly in the mitochondria, but there also exists an alternative synthesis route for CDP-diacylglycerol that takes place in the endoplasmic reticulum. This second route may supplement this pathway. All membrane-localized enzymes are coloured dark green in the image. First, dihydroxyacetone phosphate (or glycerone phosphate) from glycolysis is used by the cytosolic enzyme glycerol-3-phosphate dehydrogenase [NAD(+)] to synthesize sn-glycerol 3-phosphate. Second, the mitochondrial outer membrane enzyme glycerol-3-phosphate acyltransferase esterifies an acyl-group to the sn-1 position of sn-glycerol 3-phosphate to form 1-acyl-sn-glycerol 3-phosphate (lysophosphatidic acid or LPA). Third, the enzyme 1-acyl-sn-glycerol-3-phosphate acyltransferase converts LPA into phosphatidic acid (PA or 1,2-diacyl-sn-glycerol 3-phosphate) by esterifying an acyl-group to the sn-2 position of the glycerol backbone. PA is then transferred to the inner mitochondrial membrane to continue cardiolipin synthesis. Fourth, magnesium-dependent phosphatidate cytidylyltransferase catalyzes the conversion of PA into CDP-diacylglycerol. Fifth, CDP-diacylglycerol--glycerol-3-phosphate 3-phosphatidyltransferase synthesizes phosphatidylglycerophosphate (PGP). Sixth, phosphatidylglycerophosphatase and protein-tyrosine phosphatase dephosphorylates PGP to form phosphatidylglycerol (PG). Last, cardiolipin synthase catalyzes the synthesis of cardiolipin by transferring a phosphatidyl group from a second CDP-diacylglycerol to PG. It requires a divalent metal cation cofactor.

## References
PMID 16678169, PMID 21173190, PMID 22409430, PMID 18238778, PMID 16460752, PMID 24549054, PMID 7772607, PMID 14702039, PMID 17974005